Organism: Helicobacter canadensis MIT 98-5491
Category: Metabolite Pathway / Metabolic
Propagated by homology from SMP0001778

Summary:
Phospholipids are membrane components in E. coli. The major phospholipids of E. coli are phosphatidylethanolamine, phosphatidylglycerol, and cardiolipin. All phospholipids contain sn-glycerol-3-phosphate esterified with fatty acids at the sn-1 and sn-2 positions. The reaction starts from a glycerone phosphate (dihydroxyacetone phosphate) produced in glycolysis. The glycerone phosphate is transformed into an sn-glycerol 3-phosphate (glycerol 3 phosphate) by NADPH-driven glycerol-3-phosphate dehydrogenase. sn-Glycerol 3-phosphate is transformed to a 1-acyl-sn-glycerol 3-phosphate (lysophosphatidic acid). This can be achieved by an sn-glycerol-3-phosphate acyltransferase that interacts either with a long-chain acyl-CoA or with an acyl-[acp]. The 1-acyl-sn-glycerol 3-phosphate is transformed into a 1,2-diacyl-sn-glycerol 3-phosphate (phosphatidic acid) through a 1-acylglycerol-3-phosphate O-acyltransferase. This compound is then converted into a CPD-diacylglycerol through a CTP phosphatidate cytididyltransferase. CPD-diacylglycerol can be transformed either into an L-1-phosphatidylserine or an L-1-phosphatidylglycerol-phosphate through a phosphatidylserine synthase or a phosphatidylglycerophosphate synthase, respectively. The L-1-phosphatidylserine transforms into L-1-phosphatidylethanolamine through a phosphatidylserine decarboxylase. On the other hand, L-1-phosphatidylglycerol-phosphate gets transformed into an L-1-phosphatidyl-glycerol through a phosphatidylglycerophosphatase. These 2 products combine to produce a cardiolipin and an ethanolamine. The L-1 phosphatidyl-glycerol can also interact with cardiolipin synthase resulting in a glycerol and a cardiolipin.

Pathway: Phospholipid Biosynthesis CL(10:0/19:1(9Z)/10:0/19:1(9Z)) (SMP0560479)